Fructose and mannose metabolism in Lactobacillus crispatus
Subsystem of Lactobacillus crispatus 214-1 (Tjmoutinho/Lactobacillus), a genome-scale metabolic model of Lactobacillus crispatus. It holds 6 reactions and 8 genes.
The model file names no subsystems; reactions are grouped by the subsystem or pathway that their identifiers have in BiGG, VMH, KEGG or MetaCyc, so a group may be only a fragment of its pathway.

reaction | equation | compartment | EC | gene rule | PMID
ATP:6-deoxy-L-galactose 1-phosphotransferase | ATP + L-Fucose <-> ADP + H+ + L-Fucose 1-phosphate | cytosol | 2.7.1.52 | 679188_._3_._peg_._602 | -
ATP:D-fructose 1-phosphotransferase | ATP + D-Fructose <-> ADP + H+ + D-fructose-1-phosphate | cytosol | 2.7.1.3 | 679188_._3_._peg_._1325 or 679188_._3_._peg_._1419 | -
ATP:D-fructose-1-phosphate 6-phosphotransferase | ATP + D-fructose-1-phosphate <-> ADP + H+ + D-fructose-1,6-bisphosphate | cytosol | 2.7.1.56 | 679188_._3_._peg_._602 or 679188_._3_._peg_._43 | -
D-Fructose 1-phosphate D-glyceraldehyde-3-phosphate-lyase | D-fructose-1-phosphate <-> Glycerone-phosphate + D-Glyceraldehyde | cytosol | 4.1.2.13 | 679188_._3_._peg_._76 | -
L-Rhamnulose-1-phosphate lactaldehyde-lyase | L-Rhamnulose 1-phosphate <-> Glycerone-phosphate + L-Lactaldehyde | cytosol | 4.1.2.19 | 679188_._3_._peg_._1218 or 679188_._3_._peg_._237 | -
ATP:D-glyceraldehyde 3-phosphotransferase | ATP + D-Glyceraldehyde <-> ADP + H+ + Glyceraldehyde3-phosphate | cytosol | 2.7.1.28 | 679188_._3_._peg_._712 | -